623.0 (lanl/friendlyNets): Ascorbate and aldarate metabolism
Organism: Shigella flexneri
6 reactions and 4 genes.
The model file names no subsystems; reactions are grouped by the subsystem or pathway that their identifiers have in BiGG, VMH, KEGG or MetaCyc, so a group may be only a fragment of its pathway.

- D-Mucic acid → 5-Dehydro-4-deoxy-D-glucarate + H2O in the cytosol. galactarate hydro-lyase (5-dehydro-4-deoxy-D-glucarate-forming) (EC 4.2.1.42), encoded by QKW73888.1.
- 5-Dehydro-4-deoxy-D-glucarate ⇌ Pyruvate + Tartronate semialdehyde in the cytosol. 5-Dehydro-4-deoxy-D-glucarate tartronate-semialdehyde-lyase (EC 4.1.2.20), encoded by QKW73890.1.
- Pyruvate + Tartronate semialdehyde ⇌ 2-Dehydro-3-deoxy-D-glucarate in the cytosol. rxn02346 (EC 4.1.2.20), encoded by QKW73890.1.
- D-Glucarate → 2-Dehydro-3-deoxy-D-glucarate + H2O in the cytosol. D-glucarate hydro-lyase (EC 4.2.1.40), encoded by QKW74171.1.
- L-Ascorbate 6-phosphate + H2O → 3-keto-L-gulonate-6-phosphate in the cytosol. L-ascorbate 6-phosphate lactonase (EC 3.1.1.-), encoded by QKW73072.1.
- D-Glucarate → H2O + 5-Dehydro-4-deoxy-D-glucarate in the cytosol. D-Glucarate hydro-lyase (EC 4.2.1.40), encoded by QKW74171.1.